One subsystem of Stanieria-Cyanosphaera (paromita98/RECONSTRUCTION-OF-GENOME-SCALE-METABOLIC-MODEL), a genome-scale metabolic model of Stanieria cyanosphaera: 7 reactions and 1 gene.

- H2O + NAD + 2-Oxopropanal -> 2 H+ + Pyruvate + NADH in the cytosol. Pyruvaldehyde:NAD+ oxidoreductase (EC 1.2.1.22), encoded by NC_019748_1_2866264_2867790. KEGG R00203; MetaNetX MNXR106430.
- H2O + NAD + L-Lactaldehyde -> 2 H+ + NADH + L-Lactate in the cytosol. (S)-lactaldehyde:NAD+ oxidoreductase (EC 1.2.1.21), encoded by NC_019748_1_2866264_2867790. KEGG R01446; MetaNetX MNXR101018.
- NAD + L-Rhamnofuranose <-> H+ + NADH + L-Rhamno-1,4-lactone in the cytosol. L-Rhamnofuranose:NAD+ 1-oxidoreductase (EC 1.1.1.173), no gene assigned. KEGG R03942; MetaNetX MNXR108543.
- H2O + L-Rhamno-1,4-lactone <-> H+ + L-Rhamnonate in the cytosol. L-rhamno-1,4-lactone lactonohydrolase (EC 3.1.1.65), no gene assigned. KEGG R03772; MetaNetX MNXR108414.
- L-Rhamnonate -> H2O + 2-Dehydro-3-deoxy-L-rhamnonate in the cytosol. L-Rhamnonate hydro-lyase (EC 4.2.1.90), no gene assigned. KEGG R03774; MetaNetX MNXR108415.
- NAD + L-Fucose <-> H+ + NADH + L-Fucono-1,5-lactone in the cytosol. L-fucose:NAD+ 1-oxidoreductase (EC 1.1.1.173), no gene assigned. KEGG R08926; MetaNetX MNXR112417.
- H2O + L-Fucono-1,5-lactone -> H+ + L-Fuconate in the cytosol. L-fuconolactone hydrolase (EC 3.1.1.65), no gene assigned.

Subsystem: L-rhamnose degradation II